Lysine metabolism in Clostridium sp DL VIII
Subsystem of AGORA2 Clostridium sp DL VIII, a genome-scale metabolic model of Clostridium sp DL VIII, version 2.01. It holds 9 reactions and 12 genes.

- 2-Oxoglutarate + N6-Acetyl-LL-2,6-diaminoheptanedioate <=> N Acetyl L 2 amino 6 oxopimelate + L-glutamate in the cytosol. Acetyl-L,L-diaminopimelate aminotransferase (EC 2.6.1.-), encoded by CDLVIII_RS17855.
- 5-Aminopentanamide + H2O => 5-Aminopentanoate + Ammonium in the cytosol. 5-Aminopentanamide amidohydrolase (EC 3.5.1.30), encoded by CDLVIII_RS18535.
- H2O + N6-Acetyl-LL-2,6-diaminoheptanedioate => LL-2,6-Diaminoheptanedioate + Acetate in the cytosol. N-acetyl-L,L-diaminopimelate deacetylase irreversible, encoded by CDLVIII_RS25970 or CDLVIII_RS11250.
- LL-2,6-Diaminoheptanedioate <=> meso-2,6-Diaminoheptanedioate in the cytosol. diaminopimelate epimerase (EC 5.1.1.7), encoded by CDLVIII_RS15015 or CDLVIII_RS21960.
- meso-2,6-Diaminoheptanedioate + H+ => CO2 + L-lysine in the cytosol. diaminopimelate decarboxylase (EC 4.1.1.20), encoded by CDLVIII_RS27865 or CDLVIII_RS08160.
- L-lysine <=> (3S)-3,6-Diaminohexanoate in the cytosol. Lysine 2,3-aminomutase (EC 5.4.3.2), encoded by CDLVIII_RS22795.
- H+ + L-lysine => 1,5-Diaminopentane + CO2 in the cytosol. lysine decarboxylase (EC 4.1.1.18), encoded by CDLVIII_RS06250.
- Acetyl-CoA + 2-Oxoglutarate + H2O => CoA + H+ + Homocitrate in the cytosol. homocitrate synthase (EC 2.3.3.14), encoded by CDLVIII_RS01630 or CDLVIII_RS16195.
- L-2-Amino-6-oxopimelate => H2O + H+ + 2,3,4,5-Tetrahydrodipicolinate in the cytosol. L-2-Amino-6-oxopimelate conversion to 2,3,4,5-Tetrahydrodipicolinate (spontaneous), no gene assigned.

Genes: CDLVIII_RS17855, CDLVIII_RS18535, CDLVIII_RS25970, CDLVIII_RS11250, CDLVIII_RS27865, CDLVIII_RS08160, CDLVIII_RS15015, CDLVIII_RS21960, CDLVIII_RS01630, CDLVIII_RS16195, CDLVIII_RS22795, CDLVIII_RS06250